Plant polysaccharide degradation in Bacteroides thetaiotaomicron
Subsystem of M_Bacteroides_thetaiotaomicron_VPI_5482 (IdunBurgos/SteadierCom-Case-Studies), a genome-scale metabolic model of Bacteroides thetaiotaomicron. It holds 21 reactions and 5 genes.
The model file names no subsystems; reactions are grouped by the subsystem or pathway that their identifiers have in BiGG, VMH, KEGG or MetaCyc, so a group may be only a fragment of its pathway.

- Arabinotriose + 2 Water -> 3 L-arabinose in the periplasm. arabinotriose arabinosidase, periplasmatic, no gene assigned.
- Arabinan + 100 Water -> 97 L-arabinose + D-Galactose + 2 D-Galacturonate + L-Rhamnose in the periplasm. Arabinan degradation, extracellular, periplasmatic, no gene assigned.
- Larch arabinogalactan + 659 Water -> 92 L-arabinose + 552 D-Galactose + 15 D-glucuronate + 15 proton in the periplasm. Arabinogalactan degradation by beta-galactosidase, endo-arabinofuranosidase and beta-glucuronidase, extracellular/periplasmatic,... <Preview truncated at 128 characters>, no gene assigned.
- Arabinoxylan + 53 Water -> 18 L-arabinose + 3 D-Galactose + 3 D-glucose + 30 aldehydo-D-xylose in the periplasm. Arabinoxylan degradation, gut microbiota specific, periplasmatic, no gene assigned.
- Dextran 40, 1,6-alpha-D-Glucan + 40 Water -> 40 Maltose in the periplasm. alpha-dextrin endo-1,6-alpha-glucosidase/ pullulanase, periplasmatic, no gene assigned.
- Water + Levanbiose -> 2 D-Fructose in the cytoplasm. Intracellular endofructanase, no gene assigned.
- Galactan (ECMDB21653) + 4 Water -> 4 D-Galactose in the periplasm. Beta-galactosidase (galactan), assumed extracellular, periplasmatic, no gene assigned.
- 100 Water + Homogalacturonan, 100 galacturonate residues. Assumed to be methylated/ acetylated in every 5th residue. Citrus HG consists of 7... <Preview truncated at 128 characters> -> 20 Acetate + 100 D-Galacturonate + 20 methanol in the periplasm. Homogalacturonan degradation (citrus HG, 100 residues), periplasmatic, no gene assigned.
- 29 Water + Chicory inulin -> 29 D-Fructose + D-glucose in the cytoplasm. Inulin degradation by beta-2->1-fructanase, no gene assigned.
- 25 Water + Chicory inulin -> 25 D-Fructose + Kestopentaose (4 fru, 1 glc inulin-type fructo-oligosaccharide) in the periplasm. Inulin degradation, extracellular, periplasmatic, no gene assigned.
- 249 Water + Levan, 1000 fructose units -> 250 Levantetraose in the periplasm. Extracellular levanase, periplasmatic, no gene assigned.
- Water + Levantetraose -> D-Fructose + Levantriose in the periplasm. Extracellular levanase, periplasmatic, no gene assigned.
- Water + Levantriose -> D-Fructose + Levanbiose in the periplasm. Extracellular levanase, periplasmatic, no gene assigned.
- Water + Levanbiose -> 2 D-Fructose in the periplasm. Extracellular levanase, periplasmatic, no gene assigned.
- 99 Water + Pectic galactan (potato), gal: arab-L: rmn: galur = 78: 9: 4: 9 (www.megazyme.com). Assumed to consist of 100 sugars per macromo... <Preview truncated at 128 characters> -> 2 Acetate + 9 L-arabinose + 78 D-Galactose + 9 D-Galacturonate + 2 methanol + 4 L-Rhamnose in the periplasm. Pectic galactan (potato) degradation, extracellular, periplasmatic, no gene assigned.
- 390 Water + proton + pectins -> 390 D-Galacturonate + 195 methanol in the periplasm. Pectin degradation, periplasmatic, no gene assigned.
- 52 Water + Wine rhamnogalacturonan II, MW ~ 5-10 kDa, 37% galur, 16% rmn, 3% fuc-L, 11% arab-L, 6% gal, 5% glcur, 4% 2omfuc, 3% 2omxyl, 6% ... <Preview truncated at 128 characters> -> 2 2-o-methylfucose (rare sugar in rhamnogalacturonan II) + 2 2-O-methylxylose (rare sugar in rhamnogalacturonan II) + 2 3-deoxy-d-lyxo-heptulosaric acid (rare sugar in rhamnogalacturonan II) + Aceric acid (3-C-carboxy-5-deoxy-l-xylose) (rare sugar in rhamnogalacturonan II) + 3 D-Apiose (rare sugar in rhamnogalacturonan II) + 6 L-arabinose + 2 L-fucose + 3 D-Galactose + 19 D-Galacturonate + 3 D-glucuronate + 2 3-Deoxy-D-manno-2-octulosonate + 8 L-Rhamnose in the periplasm. Rhamnogalacturonan II degradation, extracellular, periplasmatic, no gene assigned.
- 979 Water + Potato rhamnogalacturonan I, MW assumed ~200000, 62 galur, 20 rmn, 12 gal, 3 arab-L, 1 xyl-D (www.megazyme.com, PMID: 16661590) -> 30 L-arabinose + 120 D-Galactose + 620 D-Galacturonate + 200 L-Rhamnose + 10 aldehydo-D-xylose in the periplasm. Rhamnogalacturonan I degradation, extracellular, periplasmatic, no gene assigned.
- Water + Stachyose <-> D-Galactose + Raffinose in the cytoplasm. a-galactosidase (stachyose) (EC 3.2.1.22), encoded by 6666666.58896.peg.3346 or 6666666.58896.peg.3276 or 6666666.58896.peg.3645 or 6666666.58896.peg.3348 or 6666666.58896.peg.3046.
- 4 Water + Xylooligosaccharide, xylotetraose -> 4 aldehydo-D-xylose in the cytoplasm. Xylotetraose degradation, no gene assigned.
Boundary reactions, extracellular, both ways: Pectic galactan (potato), gal: arab-L: rmn: galur = 78: 9: 4: 9 (www.megazyme.com). Assumed to consist of 100 sugars per macromo... <Preview truncated at 128 characters>.

Genes: 6666666.58896.peg.3346, 6666666.58896.peg.3276, 6666666.58896.peg.3645, 6666666.58896.peg.3348, 6666666.58896.peg.3046